A KEGG organism pathway
Organism: Enterobacter cloacae subsp. cloacae ATCC 13047 (Prokaryotes > Bacteria > Enterobacteria > Enterobacter)
The steps and any description are KEGG's general ones. This genome's genes are matched to them by orthology.

Reactions:
- Malonyl-CoA + Acyl-carrier protein => Malonyl-[acyl-carrier protein]. Malonyl-CoA + Acyl-carrier protein <=> CoA + Malonyl-[acyl-carrier protein] (R01626, EC 2.3.1.39). Catalysed by [acyl-carrier-protein] S-malonyltransferase: ECL_01038, ECL_02544.
- Apo-[acyl-carrier protein] => Acyl-carrier protein. CoA + Apo-[acyl-carrier protein] <=> Adenosine 3',5'-bisphosphate + Acyl-carrier protein (R01625, EC 2.7.8.7). Catalysed by holo-[acyl-carrier protein] synthase: ECL_03901; enterobactin synthetase component D / holo-[acyl-carrier protein] synthase: entD (ECL_03118).

Other genes on the map:
- ECL_00385: hypothetical protein [K02078]
- ECL_01028: putative acyl-carrier protein [K02078]
- ECL_02542: hypothetical protein [K02078]
- ECL_04842: putative acyl carrier protein [K02078]
- ECL_04843: putative acyl carrier protein [K02078]

The pathway described above: Mycolic acid biosynthesis - Enterobacter cloacae subsp. cloacae ATCC 13047
KEGG pathway enc00074
Class: Metabolism > Lipid metabolism
